One subsystem of SuH2_transposed_filled_constrained (YahyaFarooqi/AntiGEM), a genome-scale metabolic model of Bacillus subtilis subsp. subtilis str. 168: 28 reactions and 25 genes.
The model file names no subsystems; reactions are grouped by the subsystem or pathway that their identifiers have in BiGG, VMH, KEGG or MetaCyc, so a group may be only a fragment of its pathway.

1. Adenosine kinase, EC 2.7.1.74, 2.7.1.20
   Adenosine + ATP => ADP + AMP + H+  (cytosol)
   Genes: dck [BSU00140]

2. Adenylate kinase, EC 2.7.4.3
   AMP + ATP <=> 2 ADP  (cytosol)
   Genes: adk [BSU01370]

3. ATP:cytidine 5'-phosphotransferase, EC 2.7.1.48, 2.7.1.213
   ATP + Cytidine => ADP + CMP + H+  (cytosol)
   Genes: udk [BSU27330]

4. Cytidylate kinase (CMP), EC 2.7.4.25, 2.7.4.14
   ATP + CMP <=> ADP + CDP  (cytosol)
   Genes: cmk [BSU22890]

5. Nucleoside-diphosphate kinase (ATP:CDP), EC 2.7.4.6
   ATP + CDP <=> ADP + CTP  (cytosol)
   Genes: ndk [BSU22730]

6. Ribonucleoside-diphosphate reductase (CDP), EC 1.17.4.1
   CDP + Reduced thioredoxin => DCDP + H2O + Oxidized thioredoxin  (cytosol)
   Genes: nrdE [BSU17380] and nrdF [BSU17390] and nrdI [BSU17370]

7. Nucleoside-diphosphate kinase (ATP:dCDP), EC 2.7.4.6
   ATP + DCDP <=> ADP + DCTP  (cytosol)
   Genes: ndk [BSU22730]

8. Deoxyguanylate kinase (dGMP:ATP), EC 2.7.4.13, 2.7.4.12, 2.7.4.8
   ATP + DGMP <=> ADP + DGDP  (cytosol)
   Genes: gmk [BSU15680]

9. Nucleoside-diphosphate kinase (ATP:dGDP), EC 2.7.4.6
   ATP + DGDP <=> ADP + DGTP  (cytosol)
   Genes: ndk [BSU22730]

10. Nucleoside-diphosphate kinase (ATP:GDP), EC 2.7.4.6
   ATP + GDP <=> ADP + GTP  (cytosol)
   Genes: ndk [BSU22730]

11. Nucleoside-diphosphate kinase (ATP:UDP), EC 2.7.4.6
   ATP + UDP <=> ADP + UTP  (cytosol)
   Genes: ndk [BSU22730]

12. Nicotinate-nucleotide adenylyltransferase, EC 2.7.7.18, 2.7.7.1
   ATP + H+ + Nicotinate D-ribonucleotide <=> Deamino-NAD+ + Diphosphate  (cytosol)
   Genes: nadD [BSU25640]

13. Ribonucleoside-diphosphate reductase (UDP), EC 1.17.4.1
   Reduced thioredoxin + UDP => DUDP + H2O + Oxidized thioredoxin  (cytosol)
   Genes: nrdE [BSU17380] and nrdF [BSU17390] and nrdI [BSU17370]

14. Thymidylate synthase, EC 2.1.1.45
   DUMP + 5,10-Methylenetetrahydrofolate => 7,8-Dihydrofolate + DTMP  (cytosol)
   Genes: thyA [BSU17680] or thyB [BSU21820]

15. DTMP kinase, EC 2.7.4.13, 2.7.4.12, 2.7.4.9
   ATP + DTMP <=> ADP + DTDP  (cytosol)
   Genes: tmk [BSU00280]

16. Nucleoside-diphosphate kinase (ATP:dTDP), EC 2.7.4.6
   ATP + DTDP <=> ADP + DTTP  (cytosol)
   Genes: ndk [BSU22730]

17. 5'-nucleotidase (dTMP), EC 3.1.3.35, 3.1.3.89, 3.1.3.5
   DTMP + H2O => Phosphate + Thymidine  (cytosol)
   Genes: yfkN [BSU07840]

18. Thymidine phosphorylase, EC 2.4.2.4, 2.4.2.2
   Phosphate + Thymidine <=> 2-Deoxy-D-ribose 1-phosphate + Thymine  (cytosol)
   Genes: pdp [BSU39400]

19. Purine-nucleoside phosphorylase (Deoxyadenosine), EC 2.4.2.1
   Deoxyadenosine + Phosphate <=> 2-Deoxy-D-ribose 1-phosphate + Adenine  (cytosol)
   Genes: deoD [BSU19630] or pupG [BSU23490]

20. Purine-nucleoside phosphorylase (Deoxyguanosine), EC 2.4.2.1, 2.4.2.4
   Deoxyguanosine + Phosphate <=> 2-Deoxy-D-ribose 1-phosphate + Guanine  (cytosol)
   Genes: deoD [BSU19630] or pupG [BSU23490]

21. Guanine phosphoribosyltransferase, EC 2.4.2.8, 2.4.2.7, 2.4.2.22
   Guanine + 5-Phospho-alpha-D-ribose 1-diphosphate <=> GMP + Diphosphate  (cytosol)
   Genes: hprT [BSU00680]

22. Guanylate kinase (GMP:ATP), EC 2.7.4.8
   ATP + GMP <=> ADP + GDP  (cytosol)
   Genes: gmk [BSU15680]

23. Purine-nucleoside phosphorylase (Adenosine), EC 2.4.2.1
   Adenosine + Phosphate <=> Adenine + Alpha-D-Ribose 1-phosphate  (cytosol)
   Genes: pupG [BSU23490] or deoD [BSU19630]

24. Hypoxanthine dehydrogenase, EC 1.17.1.4
   H2O + Hypoxanthine + NAD+ => H+ + NADH + Xanthine  (cytosol)
   Genes: pucC [BSU32490] or pucE [BSU32470] or pucA [BSU32510] or pucD [BSU32480] or pucB [BSU32500]

25. Xanthine phosphoribosyltransferase, EC 2.4.2.8, 2.4.2.22
   5-Phospho-alpha-D-ribose 1-diphosphate + Xanthine => Diphosphate + Xanthosine 5'-phosphate  (cytosol)
   Genes: xpt [BSU22070]

26. UMP kinase, EC 2.7.4.4, 2.7.4.22, 2.7.4.14
   ATP + UMP => ADP + UDP  (cytosol)
   Genes: cmk [BSU22890] or pyrH [BSU16510]

27. Ribonucleoside-diphosphate reductase (ADP), EC 1.17.4.1
   ADP + Reduced thioredoxin => DADP + H2O + Oxidized thioredoxin  (cytosol)
   Genes: nrdE [BSU17380] and nrdF [BSU17390] and nrdI [BSU17370]

28. Nucleoside-diphosphate kinase (ATP:dADP), EC 2.7.4.6
   ATP + DADP <=> ADP + DATP  (cytosol)
   Genes: ndk [BSU22730]

Subsystem: Nucleotide Salvage Pathway